Water-water cycle in an organism or community that the file does not name (part 14 of 47)
Subsystem of Model Exported from COBRA Toolbox (emilpaulitz/PCM), a genome-scale metabolic model of an organism or community that the file does not name. It holds 1231 reactions and 67 genes.

458. photosystem II (PSII_h_EXP_220), EC 1.10.3.9
   2 H2O, water [chloroplast] + 4 H+, proton [chloroplast] + 4 Photon [chloroplast] + 2 Plastoquinone-9 [chloroplast] + 0.0101535 prot_G00236 [chloroplast] + 0.00851752 prot_G00247 [chloroplast] + 0.0043989 prot_G00294 [chloroplast] + 0.00585607 prot_G00357 [chloroplast] + 0.00411388 prot_G00602 [chloroplast] + 0.00354605 prot_G00645 [chloroplast] + 0.00334461 prot_G00899 [chloroplast] + 0.00721216 prot_G00996 [chloroplast] + 0.0106338 prot_G01424 [chloroplast] + 0.0033811 prot_G01591 [chloroplast] + 0.0170967 prot_G01637 [chloroplast] + 0.0118793 prot_G01704 [chloroplast] + 0.0266649 prot_G01748 [chloroplast] + 0.0144323 prot_P56761 [chloroplast] + 0.00342562 prot_P56779 [chloroplast] + 0.00150243 prot_P56781 [chloroplast] + 0.0025454 prot_P56782 [chloroplast] + 0.00239724 prot_P56790 [chloroplast] + 0.00163125 prot_P60129 [chloroplast] + 0.00139477 prot_P61839 [chloroplast] + 0.00161446 prot_P62095 [chloroplast] + 0.00152104 prot_P62100 [chloroplast] + 0.00138054 prot_P62109 [chloroplast] + 0.00172321 prot_P62113 [chloroplast] -> O2, oxygen [chloroplast] + 4 H+, proton [thylakoidLumen] + 2 Plastoquinol-9 [chloroplast]
   Genes: ATSah_0_CG10040 and ATSah_0_CG10210 and ATSah_0_CG10980 and ATSah_0_CG10990 and ATSah_0_1G15510 and ATSah_0_1G42560 and ATSah_0_1G60130 and ATSah_0_1G70900 and ATSah_0_2G15380 and ATSah_0_2G30860 and ATSah_0_3G30240 and ATSah_0_4G29200 and ATSah_0_5G64760 and AtCg00070 and AtCg00080 and AtCg00220 and AtCg00270 and AtCg00300 and AtCg00550 and AtCg00560 and AtCg00570 and AtCg00580 and AtCg00690 and AtCg00700
   KEGG R09503; MetaNetX MNXR112923

459. photosystem II (PSII_h_EXP_221), EC 1.10.3.9
   2 H2O, water [chloroplast] + 4 H+, proton [chloroplast] + 4 Photon [chloroplast] + 2 Plastoquinone-9 [chloroplast] + 0.0101535 prot_G00236 [chloroplast] + 0.00851752 prot_G00247 [chloroplast] + 0.0043989 prot_G00294 [chloroplast] + 0.00585607 prot_G00357 [chloroplast] + 0.00411388 prot_G00602 [chloroplast] + 0.00354605 prot_G00645 [chloroplast] + 0.00334461 prot_G00899 [chloroplast] + 0.00721216 prot_G00996 [chloroplast] + 0.0106338 prot_G01424 [chloroplast] + 0.0118793 prot_G01662 [chloroplast] + 0.0033811 prot_G01701 [chloroplast] + 0.0170967 prot_G01712 [chloroplast] + 0.0266649 prot_G01748 [chloroplast] + 0.0144323 prot_P56761 [chloroplast] + 0.00342562 prot_P56779 [chloroplast] + 0.00150243 prot_P56781 [chloroplast] + 0.0025454 prot_P56782 [chloroplast] + 0.00239724 prot_P56790 [chloroplast] + 0.00163125 prot_P60129 [chloroplast] + 0.00139477 prot_P61839 [chloroplast] + 0.00161446 prot_P62095 [chloroplast] + 0.00152104 prot_P62100 [chloroplast] + 0.00138054 prot_P62109 [chloroplast] + 0.00172321 prot_P62113 [chloroplast] -> O2, oxygen [chloroplast] + 4 H+, proton [thylakoidLumen] + 2 Plastoquinol-9 [chloroplast]
   Genes: ATSah_0_CG10150 and ATSah_0_CG10210 and ATSah_0_CG10880 and ATSah_0_CG10890 and ATSah_0_1G15510 and ATSah_0_1G42560 and ATSah_0_1G60130 and ATSah_0_1G70900 and ATSah_0_2G15380 and ATSah_0_2G30860 and ATSah_0_3G30240 and ATSah_0_4G29200 and ATSah_0_5G64760 and AtCg00070 and AtCg00080 and AtCg00220 and AtCg00270 and AtCg00300 and AtCg00550 and AtCg00560 and AtCg00570 and AtCg00580 and AtCg00690 and AtCg00700
   KEGG R09503; MetaNetX MNXR112923

460. photosystem II (PSII_h_EXP_222), EC 1.10.3.9
   2 H2O, water [chloroplast] + 4 H+, proton [chloroplast] + 4 Photon [chloroplast] + 2 Plastoquinone-9 [chloroplast] + 0.0101535 prot_G00236 [chloroplast] + 0.00851752 prot_G00247 [chloroplast] + 0.0043989 prot_G00294 [chloroplast] + 0.00585607 prot_G00357 [chloroplast] + 0.00411388 prot_G00602 [chloroplast] + 0.00354605 prot_G00645 [chloroplast] + 0.00334461 prot_G00899 [chloroplast] + 0.00721216 prot_G00996 [chloroplast] + 0.0106338 prot_G01424 [chloroplast] + 0.0170967 prot_G01637 [chloroplast] + 0.0033811 prot_G01701 [chloroplast] + 0.0118793 prot_G01704 [chloroplast] + 0.0266649 prot_G01748 [chloroplast] + 0.0144323 prot_P56761 [chloroplast] + 0.00342562 prot_P56779 [chloroplast] + 0.00150243 prot_P56781 [chloroplast] + 0.0025454 prot_P56782 [chloroplast] + 0.00239724 prot_P56790 [chloroplast] + 0.00163125 prot_P60129 [chloroplast] + 0.00139477 prot_P61839 [chloroplast] + 0.00161446 prot_P62095 [chloroplast] + 0.00152104 prot_P62100 [chloroplast] + 0.00138054 prot_P62109 [chloroplast] + 0.00172321 prot_P62113 [chloroplast] -> O2, oxygen [chloroplast] + 4 H+, proton [thylakoidLumen] + 2 Plastoquinol-9 [chloroplast]
   Genes: ATSah_0_CG10040 and ATSah_0_CG10210 and ATSah_0_CG10890 and ATSah_0_CG10980 and ATSah_0_1G15510 and ATSah_0_1G42560 and ATSah_0_1G60130 and ATSah_0_1G70900 and ATSah_0_2G15380 and ATSah_0_2G30860 and ATSah_0_3G30240 and ATSah_0_4G29200 and ATSah_0_5G64760 and AtCg00070 and AtCg00080 and AtCg00220 and AtCg00270 and AtCg00300 and AtCg00550 and AtCg00560 and AtCg00570 and AtCg00580 and AtCg00690 and AtCg00700
   KEGG R09503; MetaNetX MNXR112923

461. photosystem II (PSII_h_EXP_223), EC 1.10.3.9
   2 H2O, water [chloroplast] + 4 H+, proton [chloroplast] + 4 Photon [chloroplast] + 2 Plastoquinone-9 [chloroplast] + 0.0101535 prot_G00236 [chloroplast] + 0.00851752 prot_G00247 [chloroplast] + 0.0043989 prot_G00294 [chloroplast] + 0.00585607 prot_G00357 [chloroplast] + 0.00411388 prot_G00602 [chloroplast] + 0.00354605 prot_G00645 [chloroplast] + 0.00334461 prot_G00899 [chloroplast] + 0.00721216 prot_G00996 [chloroplast] + 0.0106338 prot_G01424 [chloroplast] + 0.0033811 prot_G01591 [chloroplast] + 0.0118793 prot_G01704 [chloroplast] + 0.0170967 prot_G01712 [chloroplast] + 0.0266649 prot_G01748 [chloroplast] + 0.0144323 prot_P56761 [chloroplast] + 0.00342562 prot_P56779 [chloroplast] + 0.00150243 prot_P56781 [chloroplast] + 0.0025454 prot_P56782 [chloroplast] + 0.00239724 prot_P56790 [chloroplast] + 0.00163125 prot_P60129 [chloroplast] + 0.00139477 prot_P61839 [chloroplast] + 0.00161446 prot_P62095 [chloroplast] + 0.00152104 prot_P62100 [chloroplast] + 0.00138054 prot_P62109 [chloroplast] + 0.00172321 prot_P62113 [chloroplast] -> O2, oxygen [chloroplast] + 4 H+, proton [thylakoidLumen] + 2 Plastoquinol-9 [chloroplast]
   Genes: ATSah_0_CG10040 and ATSah_0_CG10210 and ATSah_0_CG10880 and ATSah_0_CG10990 and ATSah_0_1G15510 and ATSah_0_1G42560 and ATSah_0_1G60130 and ATSah_0_1G70900 and ATSah_0_2G15380 and ATSah_0_2G30860 and ATSah_0_3G30240 and ATSah_0_4G29200 and ATSah_0_5G64760 and AtCg00070 and AtCg00080 and AtCg00220 and AtCg00270 and AtCg00300 and AtCg00550 and AtCg00560 and AtCg00570 and AtCg00580 and AtCg00690 and AtCg00700
   KEGG R09503; MetaNetX MNXR112923

462. photosystem II (PSII_h_EXP_224), EC 1.10.3.9
   2 H2O, water [chloroplast] + 4 H+, proton [chloroplast] + 4 Photon [chloroplast] + 2 Plastoquinone-9 [chloroplast] + 0.0101535 prot_G00236 [chloroplast] + 0.00851752 prot_G00247 [chloroplast] + 0.0043989 prot_G00294 [chloroplast] + 0.00585607 prot_G00357 [chloroplast] + 0.00411388 prot_G00602 [chloroplast] + 0.00354605 prot_G00645 [chloroplast] + 0.00334461 prot_G00899 [chloroplast] + 0.00721216 prot_G00996 [chloroplast] + 0.0106338 prot_G01424 [chloroplast] + 0.0033811 prot_G01701 [chloroplast] + 0.0118793 prot_G01704 [chloroplast] + 0.0170967 prot_G01712 [chloroplast] + 0.0266649 prot_G01748 [chloroplast] + 0.0144323 prot_P56761 [chloroplast] + 0.00342562 prot_P56779 [chloroplast] + 0.00150243 prot_P56781 [chloroplast] + 0.0025454 prot_P56782 [chloroplast] + 0.00239724 prot_P56790 [chloroplast] + 0.00163125 prot_P60129 [chloroplast] + 0.00139477 prot_P61839 [chloroplast] + 0.00161446 prot_P62095 [chloroplast] + 0.00152104 prot_P62100 [chloroplast] + 0.00138054 prot_P62109 [chloroplast] + 0.00172321 prot_P62113 [chloroplast] -> O2, oxygen [chloroplast] + 4 H+, proton [thylakoidLumen] + 2 Plastoquinol-9 [chloroplast]
   Genes: ATSah_0_CG10040 and ATSah_0_CG10210 and ATSah_0_CG10880 and ATSah_0_CG10890 and ATSah_0_1G15510 and ATSah_0_1G42560 and ATSah_0_1G60130 and ATSah_0_1G70900 and ATSah_0_2G15380 and ATSah_0_2G30860 and ATSah_0_3G30240 and ATSah_0_4G29200 and ATSah_0_5G64760 and AtCg00070 and AtCg00080 and AtCg00220 and AtCg00270 and AtCg00300 and AtCg00550 and AtCg00560 and AtCg00570 and AtCg00580 and AtCg00690 and AtCg00700
   KEGG R09503; MetaNetX MNXR112923

463. photosystem II (PSII_h_EXP_225), EC 1.10.3.9
   2 H2O, water [chloroplast] + 4 H+, proton [chloroplast] + 4 Photon [chloroplast] + 2 Plastoquinone-9 [chloroplast] + 0.0101535 prot_G00236 [chloroplast] + 0.00851752 prot_G00247 [chloroplast] + 0.0043989 prot_G00294 [chloroplast] + 0.00585607 prot_G00357 [chloroplast] + 0.00411388 prot_G00602 [chloroplast] + 0.00354605 prot_G00645 [chloroplast] + 0.00334461 prot_G00899 [chloroplast] + 0.00747528 prot_G01087 [chloroplast] + 0.0106338 prot_G01424 [chloroplast] + 0.0170967 prot_G01606 [chloroplast] + 0.0033811 prot_G01673 [chloroplast] + 0.0118793 prot_G01719 [chloroplast] + 0.0266649 prot_G01737 [chloroplast] + 0.0144323 prot_P56761 [chloroplast] + 0.00342562 prot_P56779 [chloroplast] + 0.00150243 prot_P56781 [chloroplast] + 0.0025454 prot_P56782 [chloroplast] + 0.00239724 prot_P56790 [chloroplast] + 0.00163125 prot_P60129 [chloroplast] + 0.00139477 prot_P61839 [chloroplast] + 0.00161446 prot_P62095 [chloroplast] + 0.00152104 prot_P62100 [chloroplast] + 0.00138054 prot_P62109 [chloroplast] + 0.00172321 prot_P62113 [chloroplast] -> O2, oxygen [chloroplast] + 4 H+, proton [thylakoidLumen] + 2 Plastoquinol-9 [chloroplast]
   Genes: ATSah_0_CG10660 and ATSah_0_CG11090 and ATSah_0_CG11100 and ATSah_0_CG11620 and ATSah_0_1G15510 and ATSah_0_1G42560 and ATSah_0_1G60130 and ATSah_0_1G70900 and ATSah_0_2G15380 and ATSah_0_2G30860 and ATSah_0_3G30240 and ATSah_0_4G14820 and ATSah_0_5G64760 and AtCg00070 and AtCg00080 and AtCg00220 and AtCg00270 and AtCg00300 and AtCg00550 and AtCg00560 and AtCg00570 and AtCg00580 and AtCg00690 and AtCg00700
   KEGG R09503; MetaNetX MNXR112923

464. photosystem II (PSII_h_EXP_226), EC 1.10.3.9
   2 H2O, water [chloroplast] + 4 H+, proton [chloroplast] + 4 Photon [chloroplast] + 2 Plastoquinone-9 [chloroplast] + 0.0101535 prot_G00236 [chloroplast] + 0.00851752 prot_G00247 [chloroplast] + 0.0043989 prot_G00294 [chloroplast] + 0.00585607 prot_G00357 [chloroplast] + 0.00411388 prot_G00602 [chloroplast] + 0.00354605 prot_G00645 [chloroplast] + 0.00334461 prot_G00899 [chloroplast] + 0.00747528 prot_G01087 [chloroplast] + 0.0106338 prot_G01424 [chloroplast] + 0.0170967 prot_G01606 [chloroplast] + 0.0033811 prot_G01673 [chloroplast] + 0.0118793 prot_G01719 [chloroplast] + 0.0266649 prot_G01722 [chloroplast] + 0.0144323 prot_P56761 [chloroplast] + 0.00342562 prot_P56779 [chloroplast] + 0.00150243 prot_P56781 [chloroplast] + 0.0025454 prot_P56782 [chloroplast] + 0.00239724 prot_P56790 [chloroplast] + 0.00163125 prot_P60129 [chloroplast] + 0.00139477 prot_P61839 [chloroplast] + 0.00161446 prot_P62095 [chloroplast] + 0.00152104 prot_P62100 [chloroplast] + 0.00138054 prot_P62109 [chloroplast] + 0.00172321 prot_P62113 [chloroplast] -> O2, oxygen [chloroplast] + 4 H+, proton [thylakoidLumen] + 2 Plastoquinol-9 [chloroplast]
   Genes: ATSah_0_CG10620 and ATSah_0_CG11090 and ATSah_0_CG11100 and ATSah_0_CG11620 and ATSah_0_1G15510 and ATSah_0_1G42560 and ATSah_0_1G60130 and ATSah_0_1G70900 and ATSah_0_2G15380 and ATSah_0_2G30860 and ATSah_0_3G30240 and ATSah_0_4G14820 and ATSah_0_5G64760 and AtCg00070 and AtCg00080 and AtCg00220 and AtCg00270 and AtCg00300 and AtCg00550 and AtCg00560 and AtCg00570 and AtCg00580 and AtCg00690 and AtCg00700
   KEGG R09503; MetaNetX MNXR112923

465. photosystem II (PSII_h_EXP_227), EC 1.10.3.9
   2 H2O, water [chloroplast] + 4 H+, proton [chloroplast] + 4 Photon [chloroplast] + 2 Plastoquinone-9 [chloroplast] + 0.0101535 prot_G00236 [chloroplast] + 0.00851752 prot_G00247 [chloroplast] + 0.0043989 prot_G00294 [chloroplast] + 0.00585607 prot_G00357 [chloroplast] + 0.00411388 prot_G00602 [chloroplast] + 0.00354605 prot_G00645 [chloroplast] + 0.00334461 prot_G00899 [chloroplast] + 0.00747528 prot_G01087 [chloroplast] + 0.0106338 prot_G01424 [chloroplast] + 0.0170967 prot_G01606 [chloroplast] + 0.0266649 prot_G01623 [chloroplast] + 0.0033811 prot_G01673 [chloroplast] + 0.0118793 prot_G01719 [chloroplast] + 0.0144323 prot_P56761 [chloroplast] + 0.00342562 prot_P56779 [chloroplast] + 0.00150243 prot_P56781 [chloroplast] + 0.0025454 prot_P56782 [chloroplast] + 0.00239724 prot_P56790 [chloroplast] + 0.00163125 prot_P60129 [chloroplast] + 0.00139477 prot_P61839 [chloroplast] + 0.00161446 prot_P62095 [chloroplast] + 0.00152104 prot_P62100 [chloroplast] + 0.00138054 prot_P62109 [chloroplast] + 0.00172321 prot_P62113 [chloroplast] -> O2, oxygen [chloroplast] + 4 H+, proton [thylakoidLumen] + 2 Plastoquinol-9 [chloroplast]
   Genes: ATSah_0_CG10560 and ATSah_0_CG11090 and ATSah_0_CG11100 and ATSah_0_CG11620 and ATSah_0_1G15510 and ATSah_0_1G42560 and ATSah_0_1G60130 and ATSah_0_1G70900 and ATSah_0_2G15380 and ATSah_0_2G30860 and ATSah_0_3G30240 and ATSah_0_4G14820 and ATSah_0_5G64760 and AtCg00070 and AtCg00080 and AtCg00220 and AtCg00270 and AtCg00300 and AtCg00550 and AtCg00560 and AtCg00570 and AtCg00580 and AtCg00690 and AtCg00700
   KEGG R09503; MetaNetX MNXR112923

466. photosystem II (PSII_h_EXP_228), EC 1.10.3.9
   2 H2O, water [chloroplast] + 4 H+, proton [chloroplast] + 4 Photon [chloroplast] + 2 Plastoquinone-9 [chloroplast] + 0.0101535 prot_G00236 [chloroplast] + 0.00851752 prot_G00247 [chloroplast] + 0.0043989 prot_G00294 [chloroplast] + 0.00585607 prot_G00357 [chloroplast] + 0.00411388 prot_G00602 [chloroplast] + 0.00354605 prot_G00645 [chloroplast] + 0.00334461 prot_G00899 [chloroplast] + 0.00747528 prot_G01087 [chloroplast] + 0.0106338 prot_G01424 [chloroplast] + 0.0033811 prot_G01591 [chloroplast] + 0.0170967 prot_G01606 [chloroplast] + 0.0118793 prot_G01719 [chloroplast] + 0.0266649 prot_G01737 [chloroplast] + 0.0144323 prot_P56761 [chloroplast] + 0.00342562 prot_P56779 [chloroplast] + 0.00150243 prot_P56781 [chloroplast] + 0.0025454 prot_P56782 [chloroplast] + 0.00239724 prot_P56790 [chloroplast] + 0.00163125 prot_P60129 [chloroplast] + 0.00139477 prot_P61839 [chloroplast] + 0.00161446 prot_P62095 [chloroplast] + 0.00152104 prot_P62100 [chloroplast] + 0.00138054 prot_P62109 [chloroplast] + 0.00172321 prot_P62113 [chloroplast] -> O2, oxygen [chloroplast] + 4 H+, proton [thylakoidLumen] + 2 Plastoquinol-9 [chloroplast]
   Genes: ATSah_0_CG10660 and ATSah_0_CG10990 and ATSah_0_CG11090 and ATSah_0_CG11620 and ATSah_0_1G15510 and ATSah_0_1G42560 and ATSah_0_1G60130 and ATSah_0_1G70900 and ATSah_0_2G15380 and ATSah_0_2G30860 and ATSah_0_3G30240 and ATSah_0_4G14820 and ATSah_0_5G64760 and AtCg00070 and AtCg00080 and AtCg00220 and AtCg00270 and AtCg00300 and AtCg00550 and AtCg00560 and AtCg00570 and AtCg00580 and AtCg00690 and AtCg00700
   KEGG R09503; MetaNetX MNXR112923

467. photosystem II (PSII_h_EXP_229), EC 1.10.3.9
   2 H2O, water [chloroplast] + 4 H+, proton [chloroplast] + 4 Photon [chloroplast] + 2 Plastoquinone-9 [chloroplast] + 0.0101535 prot_G00236 [chloroplast] + 0.00851752 prot_G00247 [chloroplast] + 0.0043989 prot_G00294 [chloroplast] + 0.00585607 prot_G00357 [chloroplast] + 0.00411388 prot_G00602 [chloroplast] + 0.00354605 prot_G00645 [chloroplast] + 0.00334461 prot_G00899 [chloroplast] + 0.00747528 prot_G01087 [chloroplast] + 0.0106338 prot_G01424 [chloroplast] + 0.0170967 prot_G01637 [chloroplast] + 0.0033811 prot_G01673 [chloroplast] + 0.0118793 prot_G01719 [chloroplast] + 0.0266649 prot_G01737 [chloroplast] + 0.0144323 prot_P56761 [chloroplast] + 0.00342562 prot_P56779 [chloroplast] + 0.00150243 prot_P56781 [chloroplast] + 0.0025454 prot_P56782 [chloroplast] + 0.00239724 prot_P56790 [chloroplast] + 0.00163125 prot_P60129 [chloroplast] + 0.00139477 prot_P61839 [chloroplast] + 0.00161446 prot_P62095 [chloroplast] + 0.00152104 prot_P62100 [chloroplast] + 0.00138054 prot_P62109 [chloroplast] + 0.00172321 prot_P62113 [chloroplast] -> O2, oxygen [chloroplast] + 4 H+, proton [thylakoidLumen] + 2 Plastoquinol-9 [chloroplast]
   Genes: ATSah_0_CG10660 and ATSah_0_CG10980 and ATSah_0_CG11100 and ATSah_0_CG11620 and ATSah_0_1G15510 and ATSah_0_1G42560 and ATSah_0_1G60130 and ATSah_0_1G70900 and ATSah_0_2G15380 and ATSah_0_2G30860 and ATSah_0_3G30240 and ATSah_0_4G14820 and ATSah_0_5G64760 and AtCg00070 and AtCg00080 and AtCg00220 and AtCg00270 and AtCg00300 and AtCg00550 and AtCg00560 and AtCg00570 and AtCg00580 and AtCg00690 and AtCg00700
   KEGG R09503; MetaNetX MNXR112923

468. photosystem II (PSII_h_EXP_23), EC 1.10.3.9
   2 H2O, water [chloroplast] + 4 H+, proton [chloroplast] + 4 Photon [chloroplast] + 2 Plastoquinone-9 [chloroplast] + 0.0101535 prot_G00236 [chloroplast] + 0.00851752 prot_G00247 [chloroplast] + 0.0043989 prot_G00294 [chloroplast] + 0.00585607 prot_G00357 [chloroplast] + 0.00411388 prot_G00602 [chloroplast] + 0.00354605 prot_G00645 [chloroplast] + 0.00334461 prot_G00899 [chloroplast] + 0.00721216 prot_G00996 [chloroplast] + 0.0106338 prot_G01424 [chloroplast] + 0.0170967 prot_G01606 [chloroplast] + 0.0266649 prot_G01623 [chloroplast] + 0.0033811 prot_G01701 [chloroplast] + 0.0118793 prot_G01719 [chloroplast] + 0.0144323 prot_P56761 [chloroplast] + 0.00342562 prot_P56779 [chloroplast] + 0.00150243 prot_P56781 [chloroplast] + 0.0025454 prot_P56782 [chloroplast] + 0.00239724 prot_P56790 [chloroplast] + 0.00163125 prot_P60129 [chloroplast] + 0.00139477 prot_P61839 [chloroplast] + 0.00161446 prot_P62095 [chloroplast] + 0.00152104 prot_P62100 [chloroplast] + 0.00138054 prot_P62109 [chloroplast] + 0.00172321 prot_P62113 [chloroplast] -> O2, oxygen [chloroplast] + 4 H+, proton [thylakoidLumen] + 2 Plastoquinol-9 [chloroplast]
   Genes: ATSah_0_CG10560 and ATSah_0_CG10890 and ATSah_0_CG11090 and ATSah_0_CG11620 and ATSah_0_1G15510 and ATSah_0_1G42560 and ATSah_0_1G60130 and ATSah_0_1G70900 and ATSah_0_2G15380 and ATSah_0_2G30860 and ATSah_0_3G30240 and ATSah_0_4G29200 and ATSah_0_5G64760 and AtCg00070 and AtCg00080 and AtCg00220 and AtCg00270 and AtCg00300 and AtCg00550 and AtCg00560 and AtCg00570 and AtCg00580 and AtCg00690 and AtCg00700
   KEGG R09503; MetaNetX MNXR112923

469. photosystem II (PSII_h_EXP_230), EC 1.10.3.9
   2 H2O, water [chloroplast] + 4 H+, proton [chloroplast] + 4 Photon [chloroplast] + 2 Plastoquinone-9 [chloroplast] + 0.0101535 prot_G00236 [chloroplast] + 0.00851752 prot_G00247 [chloroplast] + 0.0043989 prot_G00294 [chloroplast] + 0.00585607 prot_G00357 [chloroplast] + 0.00411388 prot_G00602 [chloroplast] + 0.00354605 prot_G00645 [chloroplast] + 0.00334461 prot_G00899 [chloroplast] + 0.00747528 prot_G01087 [chloroplast] + 0.0106338 prot_G01424 [chloroplast] + 0.0033811 prot_G01591 [chloroplast] + 0.0170967 prot_G01606 [chloroplast] + 0.0118793 prot_G01719 [chloroplast] + 0.0266649 prot_G01722 [chloroplast] + 0.0144323 prot_P56761 [chloroplast] + 0.00342562 prot_P56779 [chloroplast] + 0.00150243 prot_P56781 [chloroplast] + 0.0025454 prot_P56782 [chloroplast] + 0.00239724 prot_P56790 [chloroplast] + 0.00163125 prot_P60129 [chloroplast] + 0.00139477 prot_P61839 [chloroplast] + 0.00161446 prot_P62095 [chloroplast] + 0.00152104 prot_P62100 [chloroplast] + 0.00138054 prot_P62109 [chloroplast] + 0.00172321 prot_P62113 [chloroplast] -> O2, oxygen [chloroplast] + 4 H+, proton [thylakoidLumen] + 2 Plastoquinol-9 [chloroplast]
   Genes: ATSah_0_CG10620 and ATSah_0_CG10990 and ATSah_0_CG11090 and ATSah_0_CG11620 and ATSah_0_1G15510 and ATSah_0_1G42560 and ATSah_0_1G60130 and ATSah_0_1G70900 and ATSah_0_2G15380 and ATSah_0_2G30860 and ATSah_0_3G30240 and ATSah_0_4G14820 and ATSah_0_5G64760 and AtCg00070 and AtCg00080 and AtCg00220 and AtCg00270 and AtCg00300 and AtCg00550 and AtCg00560 and AtCg00570 and AtCg00580 and AtCg00690 and AtCg00700
   KEGG R09503; MetaNetX MNXR112923

470. photosystem II (PSII_h_EXP_231), EC 1.10.3.9
   2 H2O, water [chloroplast] + 4 H+, proton [chloroplast] + 4 Photon [chloroplast] + 2 Plastoquinone-9 [chloroplast] + 0.0101535 prot_G00236 [chloroplast] + 0.00851752 prot_G00247 [chloroplast] + 0.0043989 prot_G00294 [chloroplast] + 0.00585607 prot_G00357 [chloroplast] + 0.00411388 prot_G00602 [chloroplast] + 0.00354605 prot_G00645 [chloroplast] + 0.00334461 prot_G00899 [chloroplast] + 0.00747528 prot_G01087 [chloroplast] + 0.0106338 prot_G01424 [chloroplast] + 0.0170967 prot_G01637 [chloroplast] + 0.0033811 prot_G01673 [chloroplast] + 0.0118793 prot_G01719 [chloroplast] + 0.0266649 prot_G01722 [chloroplast] + 0.0144323 prot_P56761 [chloroplast] + 0.00342562 prot_P56779 [chloroplast] + 0.00150243 prot_P56781 [chloroplast] + 0.0025454 prot_P56782 [chloroplast] + 0.00239724 prot_P56790 [chloroplast] + 0.00163125 prot_P60129 [chloroplast] + 0.00139477 prot_P61839 [chloroplast] + 0.00161446 prot_P62095 [chloroplast] + 0.00152104 prot_P62100 [chloroplast] + 0.00138054 prot_P62109 [chloroplast] + 0.00172321 prot_P62113 [chloroplast] -> O2, oxygen [chloroplast] + 4 H+, proton [thylakoidLumen] + 2 Plastoquinol-9 [chloroplast]
   Genes: ATSah_0_CG10620 and ATSah_0_CG10980 and ATSah_0_CG11100 and ATSah_0_CG11620 and ATSah_0_1G15510 and ATSah_0_1G42560 and ATSah_0_1G60130 and ATSah_0_1G70900 and ATSah_0_2G15380 and ATSah_0_2G30860 and ATSah_0_3G30240 and ATSah_0_4G14820 and ATSah_0_5G64760 and AtCg00070 and AtCg00080 and AtCg00220 and AtCg00270 and AtCg00300 and AtCg00550 and AtCg00560 and AtCg00570 and AtCg00580 and AtCg00690 and AtCg00700
   KEGG R09503; MetaNetX MNXR112923

471. photosystem II (PSII_h_EXP_232), EC 1.10.3.9
   2 H2O, water [chloroplast] + 4 H+, proton [chloroplast] + 4 Photon [chloroplast] + 2 Plastoquinone-9 [chloroplast] + 0.0101535 prot_G00236 [chloroplast] + 0.00851752 prot_G00247 [chloroplast] + 0.0043989 prot_G00294 [chloroplast] + 0.00585607 prot_G00357 [chloroplast] + 0.00411388 prot_G00602 [chloroplast] + 0.00354605 prot_G00645 [chloroplast] + 0.00334461 prot_G00899 [chloroplast] + 0.00747528 prot_G01087 [chloroplast] + 0.0106338 prot_G01424 [chloroplast] + 0.0266649 prot_G01579 [chloroplast] + 0.0170967 prot_G01606 [chloroplast] + 0.0033811 prot_G01673 [chloroplast] + 0.0118793 prot_G01719 [chloroplast] + 0.0144323 prot_P56761 [chloroplast] + 0.00342562 prot_P56779 [chloroplast] + 0.00150243 prot_P56781 [chloroplast] + 0.0025454 prot_P56782 [chloroplast] + 0.00239724 prot_P56790 [chloroplast] + 0.00163125 prot_P60129 [chloroplast] + 0.00139477 prot_P61839 [chloroplast] + 0.00161446 prot_P62095 [chloroplast] + 0.00152104 prot_P62100 [chloroplast] + 0.00138054 prot_P62109 [chloroplast] + 0.00172321 prot_P62113 [chloroplast] -> O2, oxygen [chloroplast] + 4 H+, proton [thylakoidLumen] + 2 Plastoquinol-9 [chloroplast]
   Genes: ATSah_0_CG10480 and ATSah_0_CG11090 and ATSah_0_CG11100 and ATSah_0_CG11620 and ATSah_0_1G15510 and ATSah_0_1G42560 and ATSah_0_1G60130 and ATSah_0_1G70900 and ATSah_0_2G15380 and ATSah_0_2G30860 and ATSah_0_3G30240 and ATSah_0_4G14820 and ATSah_0_5G64760 and AtCg00070 and AtCg00080 and AtCg00220 and AtCg00270 and AtCg00300 and AtCg00550 and AtCg00560 and AtCg00570 and AtCg00580 and AtCg00690 and AtCg00700
   KEGG R09503; MetaNetX MNXR112923

472. photosystem II (PSII_h_EXP_233), EC 1.10.3.9
   2 H2O, water [chloroplast] + 4 H+, proton [chloroplast] + 4 Photon [chloroplast] + 2 Plastoquinone-9 [chloroplast] + 0.0101535 prot_G00236 [chloroplast] + 0.00851752 prot_G00247 [chloroplast] + 0.0043989 prot_G00294 [chloroplast] + 0.00585607 prot_G00357 [chloroplast] + 0.00411388 prot_G00602 [chloroplast] + 0.00354605 prot_G00645 [chloroplast] + 0.00334461 prot_G00899 [chloroplast] + 0.00747528 prot_G01087 [chloroplast] + 0.0106338 prot_G01424 [chloroplast] + 0.0170967 prot_G01606 [chloroplast] + 0.0033811 prot_G01673 [chloroplast] + 0.0118793 prot_G01693 [chloroplast] + 0.0266649 prot_G01737 [chloroplast] + 0.0144323 prot_P56761 [chloroplast] + 0.00342562 prot_P56779 [chloroplast] + 0.00150243 prot_P56781 [chloroplast] + 0.0025454 prot_P56782 [chloroplast] + 0.00239724 prot_P56790 [chloroplast] + 0.00163125 prot_P60129 [chloroplast] + 0.00139477 prot_P61839 [chloroplast] + 0.00161446 prot_P62095 [chloroplast] + 0.00152104 prot_P62100 [chloroplast] + 0.00138054 prot_P62109 [chloroplast] + 0.00172321 prot_P62113 [chloroplast] -> O2, oxygen [chloroplast] + 4 H+, proton [thylakoidLumen] + 2 Plastoquinol-9 [chloroplast]
   Genes: ATSah_0_CG10660 and ATSah_0_CG11090 and ATSah_0_CG11100 and ATSah_0_CG11420 and ATSah_0_1G15510 and ATSah_0_1G42560 and ATSah_0_1G60130 and ATSah_0_1G70900 and ATSah_0_2G15380 and ATSah_0_2G30860 and ATSah_0_3G30240 and ATSah_0_4G14820 and ATSah_0_5G64760 and AtCg00070 and AtCg00080 and AtCg00220 and AtCg00270 and AtCg00300 and AtCg00550 and AtCg00560 and AtCg00570 and AtCg00580 and AtCg00690 and AtCg00700
   KEGG R09503; MetaNetX MNXR112923

473. photosystem II (PSII_h_EXP_234), EC 1.10.3.9
   2 H2O, water [chloroplast] + 4 H+, proton [chloroplast] + 4 Photon [chloroplast] + 2 Plastoquinone-9 [chloroplast] + 0.0101535 prot_G00236 [chloroplast] + 0.00851752 prot_G00247 [chloroplast] + 0.0043989 prot_G00294 [chloroplast] + 0.00585607 prot_G00357 [chloroplast] + 0.00411388 prot_G00602 [chloroplast] + 0.00354605 prot_G00645 [chloroplast] + 0.00334461 prot_G00899 [chloroplast] + 0.00747528 prot_G01087 [chloroplast] + 0.0106338 prot_G01424 [chloroplast] + 0.0170967 prot_G01606 [chloroplast] + 0.0033811 prot_G01701 [chloroplast] + 0.0118793 prot_G01719 [chloroplast] + 0.0266649 prot_G01737 [chloroplast] + 0.0144323 prot_P56761 [chloroplast] + 0.00342562 prot_P56779 [chloroplast] + 0.00150243 prot_P56781 [chloroplast] + 0.0025454 prot_P56782 [chloroplast] + 0.00239724 prot_P56790 [chloroplast] + 0.00163125 prot_P60129 [chloroplast] + 0.00139477 prot_P61839 [chloroplast] + 0.00161446 prot_P62095 [chloroplast] + 0.00152104 prot_P62100 [chloroplast] + 0.00138054 prot_P62109 [chloroplast] + 0.00172321 prot_P62113 [chloroplast] -> O2, oxygen [chloroplast] + 4 H+, proton [thylakoidLumen] + 2 Plastoquinol-9 [chloroplast]
   Genes: ATSah_0_CG10660 and ATSah_0_CG10890 and ATSah_0_CG11090 and ATSah_0_CG11620 and ATSah_0_1G15510 and ATSah_0_1G42560 and ATSah_0_1G60130 and ATSah_0_1G70900 and ATSah_0_2G15380 and ATSah_0_2G30860 and ATSah_0_3G30240 and ATSah_0_4G14820 and ATSah_0_5G64760 and AtCg00070 and AtCg00080 and AtCg00220 and AtCg00270 and AtCg00300 and AtCg00550 and AtCg00560 and AtCg00570 and AtCg00580 and AtCg00690 and AtCg00700
   KEGG R09503; MetaNetX MNXR112923

474. photosystem II (PSII_h_EXP_235), EC 1.10.3.9
   2 H2O, water [chloroplast] + 4 H+, proton [chloroplast] + 4 Photon [chloroplast] + 2 Plastoquinone-9 [chloroplast] + 0.0101535 prot_G00236 [chloroplast] + 0.00851752 prot_G00247 [chloroplast] + 0.0043989 prot_G00294 [chloroplast] + 0.00585607 prot_G00357 [chloroplast] + 0.00411388 prot_G00602 [chloroplast] + 0.00354605 prot_G00645 [chloroplast] + 0.00334461 prot_G00899 [chloroplast] + 0.00747528 prot_G01087 [chloroplast] + 0.0106338 prot_G01424 [chloroplast] + 0.0033811 prot_G01673 [chloroplast] + 0.0170967 prot_G01712 [chloroplast] + 0.0118793 prot_G01719 [chloroplast] + 0.0266649 prot_G01737 [chloroplast] + 0.0144323 prot_P56761 [chloroplast] + 0.00342562 prot_P56779 [chloroplast] + 0.00150243 prot_P56781 [chloroplast] + 0.0025454 prot_P56782 [chloroplast] + 0.00239724 prot_P56790 [chloroplast] + 0.00163125 prot_P60129 [chloroplast] + 0.00139477 prot_P61839 [chloroplast] + 0.00161446 prot_P62095 [chloroplast] + 0.00152104 prot_P62100 [chloroplast] + 0.00138054 prot_P62109 [chloroplast] + 0.00172321 prot_P62113 [chloroplast] -> O2, oxygen [chloroplast] + 4 H+, proton [thylakoidLumen] + 2 Plastoquinol-9 [chloroplast]
   Genes: ATSah_0_CG10660 and ATSah_0_CG10880 and ATSah_0_CG11100 and ATSah_0_CG11620 and ATSah_0_1G15510 and ATSah_0_1G42560 and ATSah_0_1G60130 and ATSah_0_1G70900 and ATSah_0_2G15380 and ATSah_0_2G30860 and ATSah_0_3G30240 and ATSah_0_4G14820 and ATSah_0_5G64760 and AtCg00070 and AtCg00080 and AtCg00220 and AtCg00270 and AtCg00300 and AtCg00550 and AtCg00560 and AtCg00570 and AtCg00580 and AtCg00690 and AtCg00700
   KEGG R09503; MetaNetX MNXR112923

475. photosystem II (PSII_h_EXP_236), EC 1.10.3.9
   2 H2O, water [chloroplast] + 4 H+, proton [chloroplast] + 4 Photon [chloroplast] + 2 Plastoquinone-9 [chloroplast] + 0.0101535 prot_G00236 [chloroplast] + 0.00851752 prot_G00247 [chloroplast] + 0.0043989 prot_G00294 [chloroplast] + 0.00585607 prot_G00357 [chloroplast] + 0.00411388 prot_G00602 [chloroplast] + 0.00354605 prot_G00645 [chloroplast] + 0.00334461 prot_G00899 [chloroplast] + 0.00747528 prot_G01087 [chloroplast] + 0.0106338 prot_G01424 [chloroplast] + 0.0033811 prot_G01591 [chloroplast] + 0.0170967 prot_G01606 [chloroplast] + 0.0266649 prot_G01623 [chloroplast] + 0.0118793 prot_G01719 [chloroplast] + 0.0144323 prot_P56761 [chloroplast] + 0.00342562 prot_P56779 [chloroplast] + 0.00150243 prot_P56781 [chloroplast] + 0.0025454 prot_P56782 [chloroplast] + 0.00239724 prot_P56790 [chloroplast] + 0.00163125 prot_P60129 [chloroplast] + 0.00139477 prot_P61839 [chloroplast] + 0.00161446 prot_P62095 [chloroplast] + 0.00152104 prot_P62100 [chloroplast] + 0.00138054 prot_P62109 [chloroplast] + 0.00172321 prot_P62113 [chloroplast] -> O2, oxygen [chloroplast] + 4 H+, proton [thylakoidLumen] + 2 Plastoquinol-9 [chloroplast]
   Genes: ATSah_0_CG10560 and ATSah_0_CG10990 and ATSah_0_CG11090 and ATSah_0_CG11620 and ATSah_0_1G15510 and ATSah_0_1G42560 and ATSah_0_1G60130 and ATSah_0_1G70900 and ATSah_0_2G15380 and ATSah_0_2G30860 and ATSah_0_3G30240 and ATSah_0_4G14820 and ATSah_0_5G64760 and AtCg00070 and AtCg00080 and AtCg00220 and AtCg00270 and AtCg00300 and AtCg00550 and AtCg00560 and AtCg00570 and AtCg00580 and AtCg00690 and AtCg00700
   KEGG R09503; MetaNetX MNXR112923

476. photosystem II (PSII_h_EXP_237), EC 1.10.3.9
   2 H2O, water [chloroplast] + 4 H+, proton [chloroplast] + 4 Photon [chloroplast] + 2 Plastoquinone-9 [chloroplast] + 0.0101535 prot_G00236 [chloroplast] + 0.00851752 prot_G00247 [chloroplast] + 0.0043989 prot_G00294 [chloroplast] + 0.00585607 prot_G00357 [chloroplast] + 0.00411388 prot_G00602 [chloroplast] + 0.00354605 prot_G00645 [chloroplast] + 0.00334461 prot_G00899 [chloroplast] + 0.00747528 prot_G01087 [chloroplast] + 0.0106338 prot_G01424 [chloroplast] + 0.0266649 prot_G01623 [chloroplast] + 0.0170967 prot_G01637 [chloroplast] + 0.0033811 prot_G01673 [chloroplast] + 0.0118793 prot_G01719 [chloroplast] + 0.0144323 prot_P56761 [chloroplast] + 0.00342562 prot_P56779 [chloroplast] + 0.00150243 prot_P56781 [chloroplast] + 0.0025454 prot_P56782 [chloroplast] + 0.00239724 prot_P56790 [chloroplast] + 0.00163125 prot_P60129 [chloroplast] + 0.00139477 prot_P61839 [chloroplast] + 0.00161446 prot_P62095 [chloroplast] + 0.00152104 prot_P62100 [chloroplast] + 0.00138054 prot_P62109 [chloroplast] + 0.00172321 prot_P62113 [chloroplast] -> O2, oxygen [chloroplast] + 4 H+, proton [thylakoidLumen] + 2 Plastoquinol-9 [chloroplast]
   Genes: ATSah_0_CG10560 and ATSah_0_CG10980 and ATSah_0_CG11100 and ATSah_0_CG11620 and ATSah_0_1G15510 and ATSah_0_1G42560 and ATSah_0_1G60130 and ATSah_0_1G70900 and ATSah_0_2G15380 and ATSah_0_2G30860 and ATSah_0_3G30240 and ATSah_0_4G14820 and ATSah_0_5G64760 and AtCg00070 and AtCg00080 and AtCg00220 and AtCg00270 and AtCg00300 and AtCg00550 and AtCg00560 and AtCg00570 and AtCg00580 and AtCg00690 and AtCg00700
   KEGG R09503; MetaNetX MNXR112923

477. photosystem II (PSII_h_EXP_238), EC 1.10.3.9
   2 H2O, water [chloroplast] + 4 H+, proton [chloroplast] + 4 Photon [chloroplast] + 2 Plastoquinone-9 [chloroplast] + 0.0101535 prot_G00236 [chloroplast] + 0.00851752 prot_G00247 [chloroplast] + 0.0043989 prot_G00294 [chloroplast] + 0.00585607 prot_G00357 [chloroplast] + 0.00411388 prot_G00602 [chloroplast] + 0.00354605 prot_G00645 [chloroplast] + 0.00334461 prot_G00899 [chloroplast] + 0.00747528 prot_G01087 [chloroplast] + 0.0106338 prot_G01424 [chloroplast] + 0.0033811 prot_G01591 [chloroplast] + 0.0170967 prot_G01637 [chloroplast] + 0.0118793 prot_G01719 [chloroplast] + 0.0266649 prot_G01737 [chloroplast] + 0.0144323 prot_P56761 [chloroplast] + 0.00342562 prot_P56779 [chloroplast] + 0.00150243 prot_P56781 [chloroplast] + 0.0025454 prot_P56782 [chloroplast] + 0.00239724 prot_P56790 [chloroplast] + 0.00163125 prot_P60129 [chloroplast] + 0.00139477 prot_P61839 [chloroplast] + 0.00161446 prot_P62095 [chloroplast] + 0.00152104 prot_P62100 [chloroplast] + 0.00138054 prot_P62109 [chloroplast] + 0.00172321 prot_P62113 [chloroplast] -> O2, oxygen [chloroplast] + 4 H+, proton [thylakoidLumen] + 2 Plastoquinol-9 [chloroplast]
   Genes: ATSah_0_CG10660 and ATSah_0_CG10980 and ATSah_0_CG10990 and ATSah_0_CG11620 and ATSah_0_1G15510 and ATSah_0_1G42560 and ATSah_0_1G60130 and ATSah_0_1G70900 and ATSah_0_2G15380 and ATSah_0_2G30860 and ATSah_0_3G30240 and ATSah_0_4G14820 and ATSah_0_5G64760 and AtCg00070 and AtCg00080 and AtCg00220 and AtCg00270 and AtCg00300 and AtCg00550 and AtCg00560 and AtCg00570 and AtCg00580 and AtCg00690 and AtCg00700
   KEGG R09503; MetaNetX MNXR112923

478. photosystem II (PSII_h_EXP_239), EC 1.10.3.9
   2 H2O, water [chloroplast] + 4 H+, proton [chloroplast] + 4 Photon [chloroplast] + 2 Plastoquinone-9 [chloroplast] + 0.0101535 prot_G00236 [chloroplast] + 0.00851752 prot_G00247 [chloroplast] + 0.0043989 prot_G00294 [chloroplast] + 0.00585607 prot_G00357 [chloroplast] + 0.00411388 prot_G00602 [chloroplast] + 0.00354605 prot_G00645 [chloroplast] + 0.00334461 prot_G00899 [chloroplast] + 0.00747528 prot_G01087 [chloroplast] + 0.0106338 prot_G01424 [chloroplast] + 0.0170967 prot_G01606 [chloroplast] + 0.0033811 prot_G01673 [chloroplast] + 0.0118793 prot_G01693 [chloroplast] + 0.0266649 prot_G01722 [chloroplast] + 0.0144323 prot_P56761 [chloroplast] + 0.00342562 prot_P56779 [chloroplast] + 0.00150243 prot_P56781 [chloroplast] + 0.0025454 prot_P56782 [chloroplast] + 0.00239724 prot_P56790 [chloroplast] + 0.00163125 prot_P60129 [chloroplast] + 0.00139477 prot_P61839 [chloroplast] + 0.00161446 prot_P62095 [chloroplast] + 0.00152104 prot_P62100 [chloroplast] + 0.00138054 prot_P62109 [chloroplast] + 0.00172321 prot_P62113 [chloroplast] -> O2, oxygen [chloroplast] + 4 H+, proton [thylakoidLumen] + 2 Plastoquinol-9 [chloroplast]
   Genes: ATSah_0_CG10620 and ATSah_0_CG11090 and ATSah_0_CG11100 and ATSah_0_CG11420 and ATSah_0_1G15510 and ATSah_0_1G42560 and ATSah_0_1G60130 and ATSah_0_1G70900 and ATSah_0_2G15380 and ATSah_0_2G30860 and ATSah_0_3G30240 and ATSah_0_4G14820 and ATSah_0_5G64760 and AtCg00070 and AtCg00080 and AtCg00220 and AtCg00270 and AtCg00300 and AtCg00550 and AtCg00560 and AtCg00570 and AtCg00580 and AtCg00690 and AtCg00700
   KEGG R09503; MetaNetX MNXR112923

479. photosystem II (PSII_h_EXP_24), EC 1.10.3.9
   2 H2O, water [chloroplast] + 4 H+, proton [chloroplast] + 4 Photon [chloroplast] + 2 Plastoquinone-9 [chloroplast] + 0.0101535 prot_G00236 [chloroplast] + 0.00851752 prot_G00247 [chloroplast] + 0.0043989 prot_G00294 [chloroplast] + 0.00585607 prot_G00357 [chloroplast] + 0.00411388 prot_G00602 [chloroplast] + 0.00354605 prot_G00645 [chloroplast] + 0.00334461 prot_G00899 [chloroplast] + 0.00721216 prot_G00996 [chloroplast] + 0.0106338 prot_G01424 [chloroplast] + 0.0266649 prot_G01623 [chloroplast] + 0.0033811 prot_G01673 [chloroplast] + 0.0170967 prot_G01712 [chloroplast] + 0.0118793 prot_G01719 [chloroplast] + 0.0144323 prot_P56761 [chloroplast] + 0.00342562 prot_P56779 [chloroplast] + 0.00150243 prot_P56781 [chloroplast] + 0.0025454 prot_P56782 [chloroplast] + 0.00239724 prot_P56790 [chloroplast] + 0.00163125 prot_P60129 [chloroplast] + 0.00139477 prot_P61839 [chloroplast] + 0.00161446 prot_P62095 [chloroplast] + 0.00152104 prot_P62100 [chloroplast] + 0.00138054 prot_P62109 [chloroplast] + 0.00172321 prot_P62113 [chloroplast] -> O2, oxygen [chloroplast] + 4 H+, proton [thylakoidLumen] + 2 Plastoquinol-9 [chloroplast]
   Genes: ATSah_0_CG10560 and ATSah_0_CG10880 and ATSah_0_CG11100 and ATSah_0_CG11620 and ATSah_0_1G15510 and ATSah_0_1G42560 and ATSah_0_1G60130 and ATSah_0_1G70900 and ATSah_0_2G15380 and ATSah_0_2G30860 and ATSah_0_3G30240 and ATSah_0_4G29200 and ATSah_0_5G64760 and AtCg00070 and AtCg00080 and AtCg00220 and AtCg00270 and AtCg00300 and AtCg00550 and AtCg00560 and AtCg00570 and AtCg00580 and AtCg00690 and AtCg00700
   KEGG R09503; MetaNetX MNXR112923

480. photosystem II (PSII_h_EXP_240), EC 1.10.3.9
   2 H2O, water [chloroplast] + 4 H+, proton [chloroplast] + 4 Photon [chloroplast] + 2 Plastoquinone-9 [chloroplast] + 0.0101535 prot_G00236 [chloroplast] + 0.00851752 prot_G00247 [chloroplast] + 0.0043989 prot_G00294 [chloroplast] + 0.00585607 prot_G00357 [chloroplast] + 0.00411388 prot_G00602 [chloroplast] + 0.00354605 prot_G00645 [chloroplast] + 0.00334461 prot_G00899 [chloroplast] + 0.00747528 prot_G01087 [chloroplast] + 0.0106338 prot_G01424 [chloroplast] + 0.0170967 prot_G01606 [chloroplast] + 0.0033811 prot_G01701 [chloroplast] + 0.0118793 prot_G01719 [chloroplast] + 0.0266649 prot_G01722 [chloroplast] + 0.0144323 prot_P56761 [chloroplast] + 0.00342562 prot_P56779 [chloroplast] + 0.00150243 prot_P56781 [chloroplast] + 0.0025454 prot_P56782 [chloroplast] + 0.00239724 prot_P56790 [chloroplast] + 0.00163125 prot_P60129 [chloroplast] + 0.00139477 prot_P61839 [chloroplast] + 0.00161446 prot_P62095 [chloroplast] + 0.00152104 prot_P62100 [chloroplast] + 0.00138054 prot_P62109 [chloroplast] + 0.00172321 prot_P62113 [chloroplast] -> O2, oxygen [chloroplast] + 4 H+, proton [thylakoidLumen] + 2 Plastoquinol-9 [chloroplast]
   Genes: ATSah_0_CG10620 and ATSah_0_CG10890 and ATSah_0_CG11090 and ATSah_0_CG11620 and ATSah_0_1G15510 and ATSah_0_1G42560 and ATSah_0_1G60130 and ATSah_0_1G70900 and ATSah_0_2G15380 and ATSah_0_2G30860 and ATSah_0_3G30240 and ATSah_0_4G14820 and ATSah_0_5G64760 and AtCg00070 and AtCg00080 and AtCg00220 and AtCg00270 and AtCg00300 and AtCg00550 and AtCg00560 and AtCg00570 and AtCg00580 and AtCg00690 and AtCg00700
   KEGG R09503; MetaNetX MNXR112923